Tyrosine metabolism in Microcystis aeruginosa PCC 9432
Subsystem of Microcystis_aeruginosa_PCC_9432_net_KBase_model (jackmeersman/ComputationalBiologyResearch), a genome-scale metabolic model of Microcystis aeruginosa PCC 9432. It holds 5 reactions and 5 genes.
The model file names no subsystems; reactions are grouped by the subsystem or pathway that their identifiers have in BiGG, VMH, KEGG or MetaCyc, so a group may be only a fragment of its pathway.

1. rxn02885 (rxn02885_c0), EC 5.3.2.M1, 5.3.3.-
   2-Hydroxyhepta-2,4-dienedioate => 2-Oxohept-3-enedioate  (cytosol_0)
   Genes: kb|g.24951.CDS.318

2. L tyrosine carboxy lyase tyramine forming (rxn00529_c0), EC 4.1.1.25, 4.1.1.28
   H+ + L-Tyrosine => CO2 + Tyramine  (cytosol_0)
   Genes: kb|g.24951.CDS.4527

3. Tyramine:oxygen oxidoreductase(deaminating)(flavin-containing) (rxn01715_c0), EC 1.4.3.21, 1.4.3.4, 1.4.3.6
   H2O + O2 + Tyramine => NH3 + H2O2 + 4-Hydroxyphenylacetaldehyde  (cytosol_0)
   Genes: kb|g.24951.CDS.5060

4. 3 4 Dihydroxy L phenylalanine carboxy lyase (rxn01499_c0), EC 4.1.1.25, 4.1.1.28
   H+ + L-Dopa <=> CO2 + Dopamine  (cytosol_0)
   Genes: kb|g.24951.CDS.4527

5. 3,4-Dihydroxyphenylethyleneglycol:NAD+ oxidoreductase (rxn03333_c0), EC 1.1.1.1
   NAD + 3,4-Dihydroxyphenylethyleneglycol <=> NADH + H+ + 3,4-Dihydroxymandelaldehyde  (cytosol_0)
   Genes: kb|g.24951.CDS.3416 or kb|g.24951.CDS.2083